Reactions with no subsystem in Mycoplasmoides pneumoniae M29
Subsystem of 1441379.3 (emmamglass/PATHGENN), a genome-scale metabolic model of Mycoplasmoides pneumoniae M29. It holds 61 reactions and 20 genes.
Gene identifiers with a prefix, such as ppse:BN5_3491, appear to be sequence matches in KEGG and can belong to other species.

1. ATP:adenylylsulfate 3'-phosphotransferase, EC 2.7.1.25
   Adenylylselenate + ATP <=> 3'-Phosphoadenylylselenate + ADP + H+  (cytosol)
   Genes: ppse:BN5_3491 or alus:STSP2_01044 or noa:BKM31_10935 or bsym:CIT39_26695

2. Os03g0599800 protein, EC 5.4.99.30
   UDP-L-arabinofuranose <=> UDP-L-arabinose  (cytosol)
   Genes: mpb:C985_0277

3. Udp-N-Acetyl-D-Galactosamine:D-Glucuronyl-N-Acetyl-1,3-Beta-D-Galactosaminylproteoglycan Beta-1,4-N-Acetylgalactosaminyltransferase, EC 2.4.1.175
   D-Glucuronyl-N-acetyl-1,3-beta-D-galactosaminylproteoglycan + UDP-N-acetyl-D-galactosamine <=> N-Acetyl-beta-D-galactosaminyl-1,4-beta-D-glucuronyl-N-acetyl-1,3- beta-D-galactosaminylproteoglycan + UDP  (cytosol)
   Genes: pmu:PM0775

4. Alpha-D-Glucuronate:N-Acetyl-Beta-D-Galactosaminyl-(1->4)-Beta-D-Glucuronosyl-Proteoglycan 3-Beta-Glucuronosyltransferase, EC 2.4.1.226
   N-Acetyl-beta-D-galactosaminyl-(1->4)-beta-D- glucuronosylproteoglycan + UDPglucuronate <=> beta-D-Glucuronosyl-(1->3)-N-acetyl-beta-D-galactosaminyl-(1->4)- beta-D-glucuronosylproteoglycan + UDP  (cytosol)
   Genes: pmu:PM0775

5. 3'(2'),5'-BISPHOSPHATE-NUCLEOTIDASE-RXN, EC 3.1.3.7
   H2O + Adenosine 3-5-bisphosphate => Phosphate + AMP  (cytosol)
   Genes: dat:HRM2_10850 or mpn:MPN549 or mpn:MPN140

6. Atp:L-Selenomethione S-Adenosyltransferase, EC 2.5.1.6
   Selenomethionine + H2O + ATP <=> Se-Adenosylselenomethionine + Phosphate + PPi + H+  (cytosol)
   Genes: mpn:MPN060

7. glutathione-disulfide reductase, EC 1.8.1.7
   NADH + H+ + Oxidized glutathione <=> NAD + 2 GSH  (cytosol)
   Genes: cat:CA2559_02575

8. Dihydrolipoamide Dehydrogenase, EC 1.8.1.4
   Dihydrolipoamide + NAD <=> Lipoamide + NADH + H+  (cytosol)
   Genes: mpn:MPN390

9. PYRUVATEDECARB-RXN, EC 1.2.4.1
   Pyruvate + H+ + Lipoamide => CO2 + S-Acetyldihydrolipoamide  (cytosol)
   Genes: mpn:MPN392 or mpn:MPN393

10. Carnitine O-Acetyltransferase, EC 2.3.1.7
   Carnitine + Acetyl-CoA <=> O-Acetylcarnitine + CoA  (cytosol)
   Genes: mpn:MPN114

11. [enzyme]-S-sulfanylcysteine:tRNA-uridine sulfurtransferase(ATP-hydrolysing), EC 2.8.1.4
   tRNA uridine + C15812 + ATP <=> tRNA containing s2U + C15811 + PPi + AMP  (cytosol)
   Genes: mpn:MPN422

12. NADH:(quinone-acceptor) oxidoreductase, EC 1.6.5.2
   Vitamin K + NADH + H+ <=> Reduced Vitamin K + NAD  (cytosol)
   Genes: smd:Smed_3499

13. dTDPglucose 4-epimerase, EC 5.1.3.2
   dTDPglucose <=> dTDP-galactose  (cytosol)
   Genes: mpn:MPN257

14. Monocarboxylic acid amide amidohydrolase, EC 3.5.1.4
   Monocarboxylic acid amide + H2O <=> NH3 + Carboxylic acid  (cytosol)
   Genes: lagg:B0E33_10030

15. Purine-Nucleoside:Phosphate Ribosyltransferase, EC 2.4.2.1
   Purine + Ribose 1-phosphate => Nebularine + Phosphate  (cytosol)
   Genes: mpn:MPN062

16. D-Glucose-6-phosphate phosphohydrolase, EC 3.1.3.58, 3.1.3.9
   H2O + beta-D-Glucose 6-phosphate => beta-D-Glucose + Phosphate  (cytosol)

17. phosphoramidate:hexose 1-phosphotransferase, EC 2.7.1.62
   Phosphoramidate + H+ + beta-D-Glucose => NH3 + Glucose-1-phosphate  (cytosol)

18. myristoyl-glycerol-3-phosphate O-acyltransferase, EC 2.3.1.15
   Myristoyl-CoA + Glycerol-3-phosphate => 1-tetradecanoyl-sn-glycerol 3-phosphate + CoA  (cytosol)

19. myristoyl-1-acylglycerol-3-phosphate O-acyltransferase, EC 2.3.1.51
   H+ + Myristoyl-CoA + 1-tetradecanoyl-sn-glycerol 3-phosphate => CoA + 1,2-ditetradecanoyl-sn-glycerol 3-phosphate  (cytosol)

20. CDP-diacylglycerol synthetase (n-C14:0), EC 2.7.7.41
   1,2-ditetradecanoyl-sn-glycerol 3-phosphate + CTP => PPi + H+ + CDP-1,2-ditetradecanoylglycerol  (cytosol)

21. Phosphatidylglycerol synthase (n-C14:0), EC 2.7.8.5
   CDP-1,2-ditetradecanoylglycerol + Glycerol-3-phosphate => Phosphatidylglycerophosphate ditetradecanoyl + CMP  (cytosol)

22. Lipid composition
   0.005 Diglucosyl-1,2 dipalmitoylglycerol + 0.005 Diglucosyl-1,2 dimyristoylglycerol + 0.005 Phosphatidylglycerophosphate ditetradecanoyl + 0.005 Phosphatidylglycerophosphate dihexadecanoyl + 0.005 Phosphatidylglycerol dioctadecanoyl + 0.005 Monoglucosyl-1,2 dipalmitoylglycerol + 0.005 Monoglucosyl-1,2 dimyristoylglycerol => Lipid  (cytosol)

23. Biomass Reaction
   0.4 Protein biosynthesis + 0.15 RNA transcription + 0.05 DNA replication + 0.05 Lipid + 0.2 Cofactor Pool + 20 H2O + 20 ATP => Biomass + 20 ADP + 20 Phosphate  (cytosol)

24. Phosphatidate phosphatase (n-C14:0), EC 3.1.3.4
   H2O + 1,2-ditetradecanoyl-sn-glycerol 3-phosphate => Phosphate + H+ + 1,2-Diacyl-sn-glycerol ditetradecanoyl  (cytosol)

25. myristoyl-UDP-glucosyltransferase (monoglucosyl)
   1,2-Diacyl-sn-glycerol ditetradecanoyl + UDP-glucose => Monoglucosyl-1,2 dimyristoylglycerol + UDP  (cytosol)

26. myristoyl-UDP-glucosyltransferase (diglucosyl)
   UDP-glucose + Monoglucosyl-1,2 dimyristoylglycerol => UDP + Diglucosyl-1,2 dimyristoylglycerol  (cytosol)

27. 4-amino-2-methyl-5-phosphomethylpyrimidine synthetase
   AIR + H2O => 4-Amino-5-phosphomethyl-2-methylpyrimidine + 2 Formate + 4 H+  (cytosol)

28. RNA transcription
   0.5 CTP + 0.5 UTP + 2 ATP + 0.5 GTP + H2O => RNA transcription + 2 ADP + 2 Phosphate + PPi  (cytosol)

29. Cofactor Pool
   0.005 BIOT + 0.005 Pyridoxol + 0.005 Mg + 0.005 Na+ + 0.005 Fe2+ + 0.005 K+ + 0.005 PAN + 0.005 Folate + 0.005 Nicotinamide + 0.005 ABEE + 0.005 Riboflavin + 0.005 Thiamin + 0.005 Co2+ + 0.005 Mn2+ + 0.005 Ca2+ + 0.005 Cl- + 0.005 Acetyl-CoA + 0.0005 CoA + 0.0005 FAD + 0.005 NAD + 0.005 NADH + 0.005 NADP + 0.005 NADPH + 0.005 ATP + 0.005 ADP + 0.5 Phosphate + 0.005 PPi + 0.005 GTP + 0.005 GDP => Cofactor Pool  (cytosol)

30. aldehyde dehydrogenase (glyoxylate, NAD)
   H2O + NAD + Glyoxalate => NADH + 2 H+ + Oxalate  (cytosol)

31. acyl-CoA dehydrogenase (hexadecanoyl-CoA)
   NAD + Palmitoyl-CoA => NADH + H+ + (2E)-Hexadecenoyl-CoA  (cytosol)

32. thiazole phosphate synthesis
   ATP + L-Tyrosine + L-Cysteine + 1-deoxy-D-xylulose5-phosphate => L-Alanine + 4-Hydroxy-benzylalcohol + H2O + CO2 + PPi + AMP + 2 H+ + 4-Methyl-5--2-phosphoethyl-thiazole  (cytosol)

33. Protein biosynthesis
   0.05 L-Histidine + 0.5 L-Isoleucine + 0.5 L-Leucine + 0.5 L-Alanine + 0.25 L-Arginine + 0.5 L-Asparagine + 0.5 L-Aspartate + 0.05 L-Cysteine + 0.25 L-Glutamine + 0.5 L-Glutamate + 0.5 Glycine + 0.5 L-Lysine + 0.25 L-Methionine + 0.5 L-Phenylalanine + 0.25 L-Proline + 0.5 L-Serine + 0.5 L-Threonine + 0.05 L-Tryptophan + 0.25 L-Tyrosine + 0.5 L-Valine + H2O + 20 ATP => Protein biosynthesis + 20 ADP + 20 Phosphate  (cytosol)

34. 4-hydroxy-benzyl-alcohol dehydrogenase
   4-Hydroxy-benzylalcohol + NAD => p-Hydroxybenzaldehyde + NADH + H+  (cytosol)

35. acetyl-CoA carboxylase carboxyl transferase subunit alpha
   H2O + ATP + CO2 + Acetyl-CoA => Malonyl-CoA + ADP + Phosphate + 2 H+  (cytosol)

36. fatty-acyl-CoA synthase (n-C18:0CoA)
   2 NADPH + 3 H+ + Malonyl-CoA + Palmitoyl-CoA => H2O + 2 NADP + CoA + CO2 + strcoa  (cytosol)

37. FA_Synth
   H2O + 7 ATP + 14 NADPH + 8 Acetyl-CoA + 6 H+ => 14 NADP + 7 ADP + 7 Phosphate + 8 CoA + Palmitate  (cytosol)

38. rxn11546
   Glycine => CO2 + 4 H+ + HCN  (cytosol)

39. ATP:ammonia phosphotransferase, EC 2.7.3.8
   ATP + NH3 => ADP + 2 H+ + Phosphoramidate  (cytosol)

40. Hydrogen Sulfide Nadp Oxidoreductase
   3 H2O + NADP + H2S => NADPH + 5 H+ + Sulfite  (cytosol)

41. Hydrogen selenide:NADP+ oxidoreductase, EC 1.8.1.2
   3 H2O + 3 NADPH + Selenide => 3 NADP + 10 H+ + Selenite  (cytosol)

42. DNA replication
   dATP + 0.5 dCTP + TTP + 0.5 dGTP + 4 ATP + H2O => DNA replication + 4 ADP + 4 Phosphate + PPi  (cytosol)

43. Glycerol-3-Phosphate: Acyl-Coa Acyltransferase (16:0), EC 2.3.1.15
   H+ + Glycerol-3-phosphate + Palmitoyl-CoA => 1-hexadecanoyl-sn-glycerol 3-phosphate + CoA  (cytosol)

44. palmitoyl-1-acylglycerol-3-phosphate O-acyltransferase, EC 2.3.1.51
   Palmitoyl-CoA + 1-hexadecanoyl-sn-glycerol 3-phosphate => CoA + 1,2-dihexadecanoyl-sn-glycerol 3-phosphate  (cytosol)

45. Phosphatidate phosphatase (n-C16:0), EC 3.1.3.4
   1,2-dihexadecanoyl-sn-glycerol 3-phosphate + H2O => Phosphate + H+ + 1,2-Diacyl-sn-glycerol dihexadecanoyl  (cytosol)

46. palmitoyl-UDP-glucosyltransferase (monoglucosyl)
   1,2-Diacyl-sn-glycerol dihexadecanoyl + UDP-glucose => Monoglucosyl-1,2 dipalmitoylglycerol + UDP  (cytosol)

47. palmitoyl-UDP-glucosyltransferase (diglucosyl)
   UDP-glucose + Monoglucosyl-1,2 dipalmitoylglycerol => UDP + Diglucosyl-1,2 dipalmitoylglycerol  (cytosol)

48. CDP-diacylglycerol synthetase (n-C16:0), EC 2.7.7.41
   CTP + 1,2-dihexadecanoyl-sn-glycerol 3-phosphate => PPi + H+ + CDP-1,2-dihexadecanoylglycerol  (cytosol)

49. Phosphatidylglycerol synthase (n-C16:0), EC 2.7.8.5
   CDP-1,2-dihexadecanoylglycerol + Glycerol-3-phosphate => Phosphatidylglycerophosphate dihexadecanoyl + CMP  (cytosol)

50. Phosphatidylglycerol synthase (n-C18:0), EC 2.7.8.5
   Glycerol-3-phosphate + CDP-1,2-dioctadecanoylglycerol => CMP + Phosphatidylglycerophosphate dioctadecanoyl  (cytosol)

51. phosphatidylglycerol phosphate phosphatase (n-C18:0), EC 3.1.3.27
   Phosphatidylglycerophosphate dioctadecanoyl + H2O => Phosphatidylglycerol dioctadecanoyl + Phosphate + H+  (cytosol)

52. RXN-9771
   H2O + Iminoaspartate => NH3 + Oxaloacetate  (cytosol)

53. Lumped reaction for synthesis of pime
   2 H2O + Pyruvate + Oxaloacetate + H+ => Pimelate + 3 O2  (cytosol)

54. rxn00574
   H2O + Nitrite => Nitrate + 3 H+  (cytosol)

55. rxn41952_c
   NADP + PPi + AMP + Allysine => ATP + NADPH + L-2-Aminoadipate  (cytosol)

56. Deoxycytidine kinase, EC 2.7.1.74
   dGTP + Deoxycytidine => ADP + H+ + dCMP  (cytosol)

57. Oxidative Phosphorylation
   NADH + 0.5 O2 + ADP + Phosphate + 2 H+ => 2 H2O + ATP + NAD  (cytosol)

58. Sulfite Oxidase, EC 1.8.3.1
   Sulfate + H+ => 0.5 O2 + Sulfite  (cytosol)

59. 1TRANSKETO-RXN, EC 2.2.1.1
   ribose-5-phosphate + L-Xylulose 5-phosphate => Glyceraldehyde3-phosphate + Sedoheptulose7-phosphate  (cytosol)

60. 4-Hydroxybenzoate 3-Monooxygenase [Nad(P)H], EC 1.14.13.33
   NADH-P-OR-NOP + O2 + H+ + 4-Hydroxybenzoate => NAD(P)+ + H2O + Protocatechuate  (cytosol)

61. Pyrroline-5-Carboxylic Acid Dehydrogenase, EC 1.5.1.12
   2 H2O + 1-Pyrroline-5-carboxylate + NAD(P)+ => L-Glutamate + H+ + NADH-P-OR-NOP  (cytosol)

Genes: ppse:BN5_3491, alus:STSP2_01044, noa:BKM31_10935, bsym:CIT39_26695, mpb:C985_0277, pmu:PM0775, dat:HRM2_10850, mpn:MPN549, mpn:MPN140, mpn:MPN060, cat:CA2559_02575, mpn:MPN390, mpn:MPN392, mpn:MPN393, mpn:MPN114, mpn:MPN422, smd:Smed_3499, mpn:MPN257, lagg:B0E33_10030, mpn:MPN062